One subsystem of Methanothermobacter_A_sp_ (MetabioinfomicsLab/Sanguineti_2025_code), a genome-scale metabolic model of an organism or community that the file does not name: 7 reactions and 1 gene.

1. UDP-glucose glucophosphohydrolase, EC 3.6.1.8
   H2O + UDP-glucose => 2 H+ + Glucose-1-phosphate + UMP  (cytosol)

2. L-Aspartic acid:oxygen oxidoreductase (deaminating), EC 1.4.3.16
   H2O + O2 + L-Aspartate => H2O2 + NH3 + Oxaloacetate  (cytosol)
   Genes: mca_mca_bin_63425_contig_74482_1462_41

3. GTP diphosphohydrolase (diphosphate-forming), EC 3.6.1.8
   H2O + GTP => 2 H+ + PPi + GMP  (cytosol)

4. L-aspartate:oxygen oxidoreductase, EC 1.4.3.16
   O2 + L-Aspartate => H+ + H2O2 + Iminoaspartate  (cytosol)
   Genes: mca_mca_bin_63425_contig_74482_1462_41

5. Uridine triphosphate pyrophosphohydrolase, EC 3.6.1.8
   H2O + UTP => 2 H+ + PPi + UMP  (cytosol)

6. Inosine 5'-triphosphate pyrophosphohydrolase, EC 3.6.1.8
   H2O + ITP => 2 H+ + PPi + IMP  (cytosol)

7. L-aspartate : fumarate oxidoreductase (deaminating), EC 1.4.3.16
   L-Aspartate + Fumarate => H+ + Succinate + Iminoaspartate  (cytosol)
   Genes: mca_mca_bin_63425_contig_74482_1462_41

Subsystem: map00760